Cardiolipin Biosynthesis CL(15:0/i-17:0/18:0/a-25:0) (SMP0223165)

Organism: Homo sapiens
Category: Metabolite Pathway / Metabolic

Description
Cardiolipin (CL) is an important component of the inner mitochondrial membrane where it constitutes about 20% of the total lipid composition. It is essential for the optimal function of numerous enzymes that are involved in mitochondrial energy metabolism (Wikipedia). Cardiolipin biosynthesis occurs mainly in the mitochondria, but there also exists an alternative synthesis route for CDP-diacylglycerol that takes place in the endoplasmic reticulum. This second route may supplement this pathway. All membrane-localized enzymes are coloured dark green in the image. First, dihydroxyacetone phosphate (or glycerone phosphate) from glycolysis is used by the cytosolic enzyme glycerol-3-phosphate dehydrogenase [NAD(+)] to synthesize sn-glycerol 3-phosphate. Second, the mitochondrial outer membrane enzyme glycerol-3-phosphate acyltransferase esterifies an acyl-group to the sn-1 position of sn-glycerol 3-phosphate to form 1-acyl-sn-glycerol 3-phosphate (lysophosphatidic acid or LPA). Third, the enzyme 1-acyl-sn-glycerol-3-phosphate acyltransferase converts LPA into phosphatidic acid (PA or 1,2-diacyl-sn-glycerol 3-phosphate) by esterifying an acyl-group to the sn-2 position of the glycerol backbone. PA is then transferred to the inner mitochondrial membrane to continue cardiolipin synthesis. Fourth, magnesium-dependent phosphatidate cytidylyltransferase catalyzes the conversion of PA into CDP-diacylglycerol. Fifth, CDP-diacylglycerol--glycerol-3-phosphate 3-phosphatidyltransferase synthesizes phosphatidylglycerophosphate (PGP). Sixth, phosphatidylglycerophosphatase and protein-tyrosine phosphatase dephosphorylates PGP to form phosphatidylglycerol (PG). Last, cardiolipin synthase catalyzes the synthesis of cardiolipin by transferring a phosphatidyl group from a second CDP-diacylglycerol to PG. It requires a divalent metal cation cofactor.

Proteins
Glycerol-3-phosphate dehydrogenase [NAD(+)], cytoplasmic (GPD1, P21695); 1-Acyl-sn-glycerol-3-phosphate acyltransferase epsilon (AGPAT5, Q9NUQ2); Phosphatidate cytidylyltransferase 2 (CDS2, O95674); CDP-diacylglycerol--glycerol-3-phosphate 3-phosphatidyltransferase, mitochondrial (PGS1, Q32NB8); Phosphatidylglycerophosphatase and protein-tyrosine phosphatase 1 (PTPMT1, Q8WUK0); Cardiolipin synthase (CRLS1, Q9UJA2); Glycerol-3-phosphate acyltransferase

Genes in the diagram
GPAM

Metabolites
CDP-DG(15:0/15:0); Coenzyme A; Cytidine monophosphate; Cytidine triphosphate; Dihydroxyacetone phosphate; Glycerol 3-phosphate; Hydrogen Ion; LysoPA(15:0/0:0); NAD; NADH; Oleoyl-CoA; PA(15:0/15:0); PG(16:0/16:0); PGP(15:0/15:0); Phosphate; Pyrophosphate; Tetradecanoyl-CoA ; Water

Reactions among these elements
1. Dihydroxyacetone phosphate + NADH => Glycerol 3-phosphate + NAD; enzyme: Glycerol-3-phosphate dehydrogenase [NAD(+)], cytoplasmic (GPD1)
2. CDP-DG(15:0/15:0) + Glycerol 3-phosphate => PGP(15:0/15:0) + Cytidine monophosphate; enzyme: CDP-diacylglycerol--glycerol-3-phosphate 3-phosphatidyltransferase, mitochondrial

References
PMID 16678169, PMID 21173190, PMID 22409430, PMID 16460752, PMID 24549054, PMID 7772607, PMID 14702039, PMID 17974005